Fatty acid elongation (odd-chain) in Homo sapiens
Subsystem of blankName (saracardoso/Metabolic_Models), a genome-scale metabolic model of Homo sapiens. It holds 12 reactions and 15 genes.

1. MAR02259, EC 2.3.1.199
   H+ + heptadecanoyl-CoA + malonyl-CoA => 3-oxononadecanoyl-CoA + CO2 + CoA  (cytosol)
   Genes: ELOVL5 or ELOVL1 or ELOVL4 or ELOVL3 or ELOVL7 or ELOVL6 or ELOVL2
   Evidence: PMID 10479480

2. MAR02260, EC 1.1.1.330
   3-oxononadecanoyl-CoA + H+ + NADPH => 3-hydroxynonadecanoyl-CoA + NADP+  (cytosol)
   Genes: HSD17B12
   Evidence: PMID 10479480

3. MAR02261, EC 4.2.1.134
   3-hydroxynonadecanoyl-CoA => (2E)-nonadecenoyl-CoA + H2O  (cytosol)
   Genes: HACD3 or HIGD2A or HACD1 or HACD4 or HACD2
   Evidence: PMID 10479480

4. MAR02262, EC 1.3.1.93
   (2E)-nonadecenoyl-CoA + H+ + NADPH => NADP+ + nonadecanoyl-CoA  (cytosol)
   Genes: TECR or TECRL
   Evidence: PMID 10479480

5. MAR02263, EC 2.3.1.199
   H+ + malonyl-CoA + nonadecanoyl-CoA => 3-oxoheneicosanoyl-CoA + CO2 + CoA  (cytosol)
   Genes: ELOVL5 or ELOVL1 or ELOVL4 or ELOVL3 or ELOVL7 or ELOVL6 or ELOVL2
   Evidence: PMID 10479480

6. MAR02264, EC 1.1.1.330
   3-oxoheneicosanoyl-CoA + H+ + NADPH => 3-hydroxyheneicosanoyl-CoA + NADP+  (cytosol)
   Genes: HSD17B12
   Evidence: PMID 10479480

7. MAR02265, EC 4.2.1.134
   3-hydroxyheneicosanoyl-CoA => (2E)-heneicosenoyl-CoA + H2O  (cytosol)
   Genes: HACD3 or HIGD2A or HACD1 or HACD4 or HACD2
   Evidence: PMID 10479480

8. MAR02266, EC 1.3.1.93
   (2E)-heneicosenoyl-CoA + H+ + NADPH => heneicosanoyl-CoA + NADP+  (cytosol)
   Genes: TECR or TECRL
   Evidence: PMID 10479480

9. MAR02267, EC 2.3.1.199
   H+ + heneicosanoyl-CoA + malonyl-CoA => 3-oxotricosanoyl-CoA + CO2 + CoA  (cytosol)
   Genes: ELOVL5 or ELOVL1 or ELOVL4 or ELOVL3 or ELOVL7 or ELOVL6 or ELOVL2
   Evidence: PMID 10479480

10. MAR02268, EC 1.1.1.330
   3-oxotricosanoyl-CoA + H+ + NADPH => 3-hydroxytricosanoyl-CoA + NADP+  (cytosol)
   Genes: HSD17B12
   Evidence: PMID 10479480

11. MAR02269, EC 4.2.1.134
   3-hydroxytricosanoyl-CoA => (2E)-tricosenoyl-CoA + H2O  (cytosol)
   Genes: HACD3 or HIGD2A or HACD1 or HACD4 or HACD2
   Evidence: PMID 10479480

12. MAR02270, EC 1.3.1.93
   (2E)-tricosenoyl-CoA + H+ + NADPH => NADP+ + tricosanoyl-CoA  (cytosol)
   Genes: TECR
   Evidence: PMID 10479480

Genes: ELOVL5, ELOVL1, ELOVL4, ELOVL3, ELOVL7, ELOVL6, ELOVL2, HSD17B12, HACD3, HIGD2A, HACD1, HACD4, HACD2, TECR, TECRL